A KEGG organism pathway
Organism: Pseudomonas benzopyrenica (Prokaryotes > Bacteria > other Gammaproteobacteria > Pseudomonas)
Projected from a reference pathway through KEGG orthologs, so not all of it need apply to this organism.
Only part of this genome's gene assignments is listed here. (part 4 of 6)

## Reaction sequence 55 (genes listed for only part of it)
2) 3-(4-Hydroxyphenyl)pyruvate <=> Homogentisate. Reaction R02521.
3) Homogentisate <=> 4-Maleylacetoacetate. Homogentisate + Oxygen <=> 4-Maleylacetoacetate (R02519, EC 1.13.11.5). Catalysed by homogentisate 1,2-dioxygenase: hmgA (V6W80_10475).
4) 4-Maleylacetoacetate <=> 4-Fumarylacetoacetate (R03181, EC 5.2.1.2). Catalysed by maleylacetoacetate isomerase: maiA (V6W80_10485).
5) 4-Fumarylacetoacetate <=> Acetoacetate + Fumarate. Acetoacetate + Fumarate <=> 4-Fumarylacetoacetate + H2O (R01364, EC 3.7.1.2). Catalysed by fumarylacetoacetase: fahA (V6W80_10480).

## Reaction sequence 56 (genes listed for only part of it)
1) Uracil <=> (Z)-3-Ureidoacrylate peracid. Uracil + Reduced FMN + Oxygen <=> (Z)-3-Ureidoacrylate peracid + FMN (R09936, EC 1.14.99.46). Catalysed by pyrimidine oxygenase: rutA (V6W80_20300).
2) (Z)-3-Ureidoacrylate peracid <=> (Z)-3-Peroxyaminoacrylate. (Z)-3-Ureidoacrylate peracid + H2O <=> (Z)-3-Peroxyaminoacrylate + Carbamate (R09947, EC 3.5.1.110). Catalysed by ureidoacrylate peracid hydrolase: rutB (V6W80_20295).
3) (Z)-3-Peroxyaminoacrylate <=> Aminoacrylate (R09982). Catalysed by aminoacrylate peracid reductase: rutC (V6W80_20290).
4) Aminoacrylate <=> 3-Oxopropanoate. Aminoacrylate + H2O <=> 3-Oxopropanoate + Ammonia (R09983, EC 3.5.1.-). Catalysed by aminoacrylate hydrolase: rutD (V6W80_20285).
5) 3-Oxopropanoate <=> 3-Hydroxypropanoate. Reaction R09289.

## Reaction sequence 57 (genes listed for only part of it)
1) AMP <=> IMP. Reaction R00181.
2) IMP <=> Inosine. IMP + H2O <=> Inosine + Orthophosphate (R01126, EC 3.1.3.5, 3.1.3.-). Catalysed by 5'/3'-nucleotidase: surE (V6W80_06320); GMP/IMP 5'-nucleotidase: yrfG (V6W80_22250).
3) From the substrate of step 1: AMP <=> Adenosine. AMP + H2O <=> Adenosine + Orthophosphate (R00183, EC 3.1.3.5). Catalysed by 5'/3'-nucleotidase: surE.
4) Adenosine <=> Inosine. Adenosine + H2O <=> Inosine + Ammonia (R01560, EC 3.5.4.4). Catalysed by purine-nucleoside/S-methyl-5'-thioadenosine phosphorylase / adenosine deaminase: pgeF.
5) Inosine <=> Hypoxanthine. Inosine + Orthophosphate <=> Hypoxanthine + alpha-D-Ribose 1-phosphate (R01863, EC 2.4.2.1). Catalysed by purine-nucleoside/S-methyl-5'-thioadenosine phosphorylase / adenosine deaminase: pgeF.
6) Hypoxanthine <=> Xanthine. Reaction R01768 or R01769.
7) Xanthine <=> Urate. Reaction R02103 or R02107.

## Reaction sequence 58 (genes listed for only part of it)
1) Ammonia <=> L-Glutamine. ATP + L-Glutamate + Ammonia <=> ADP + Orthophosphate + L-Glutamine (R00253, EC 6.3.1.2). Catalysed by glutamine synthetase: V6W80_13240.
2) L-Glutamine <=> Carbamoyl phosphate. 2 ATP + L-Glutamine + HCO3- + H2O <=> 2 ADP + Orthophosphate + L-Glutamate + Carbamoyl phosphate (R00575, EC 6.3.5.5). Catalysed by carbamoyl-phosphate synthase large subunit: carB (V6W80_02215); carbamoyl-phosphate synthase small subunit: carA (V6W80_02205).
3) Carbamoyl phosphate <=> L-Citrulline. Carbamoyl phosphate + L-Ornithine <=> Orthophosphate + L-Citrulline (R01398, EC 2.1.3.3). Catalysed by ornithine carbamoyltransferase: argF (V6W80_08330).
4) L-Citrulline <=> N-(L-Arginino)succinate. Reaction R01954.
5) N-(L-Arginino)succinate <=> L-Arginine. N-(L-Arginino)succinate <=> Fumarate + L-Arginine (R01086, EC 4.3.2.1). Catalysed by argininosuccinate lyase: argH (V6W80_22470).
6) L-Arginine <=> CO2 + Ammonia. Reaction R13308.

## Reaction sequence 59 (genes listed for only part of it)
1) UMP <=> UDP. ATP + UMP <=> ADP + UDP (R00158, EC 2.7.4.22). Catalysed by uridylate kinase: pyrH (V6W80_06190).
2) UDP <=> UTP. ATP + UDP <=> ADP + UTP (R00156, EC 2.7.4.6). Catalysed by nucleoside-diphosphate kinase: ndk.
3) UTP <=> CTP. Reaction R00571 or R00573.
4) CTP <=> CDP. ATP + CDP <=> ADP + CTP (R00570, EC 2.7.4.6). Catalysed by nucleoside-diphosphate kinase: ndk.

## Reaction sequence 60 (genes listed for only part of it)
1) Sedoheptulose 7-phosphate <=> D-glycero-beta-D-manno-Heptose 7-phosphate. Reaction R05645.
2) D-glycero-beta-D-manno-Heptose 7-phosphate <=> D-glycero-beta-D-manno-Heptose 1,7-bisphosphate. ATP + D-glycero-beta-D-manno-Heptose 7-phosphate <=> ADP + D-glycero-beta-D-manno-Heptose 1,7-bisphosphate (R05646, EC 2.7.1.167). Catalysed by D-beta-D-heptose 7-phosphate kinase / D-beta-D-heptose 1-phosphate adenosyltransferase: hldE (V6W80_04350).
3) D-glycero-beta-D-manno-Heptose 1,7-bisphosphate <=> D-glycero-beta-D-manno-Heptose 1-phosphate. D-glycero-beta-D-manno-Heptose 1,7-bisphosphate + H2O <=> D-glycero-beta-D-manno-Heptose 1-phosphate + Orthophosphate (R05647, EC 3.1.3.82). Catalysed by D-glycero-D-manno-heptose 1,7-bisphosphate phosphatase: gmhB (V6W80_00030).
4) D-glycero-beta-D-manno-Heptose 1-phosphate <=> ADP-D-glycero-beta-D-manno-heptose. ATP + D-glycero-beta-D-manno-Heptose 1-phosphate <=> Diphosphate + ADP-D-glycero-beta-D-manno-heptose (R05644, EC 2.7.7.70). Catalysed by D-beta-D-heptose 7-phosphate kinase / D-beta-D-heptose 1-phosphate adenosyltransferase: hldE.
5) ADP-D-glycero-beta-D-manno-heptose <=> ADP-L-glycero-beta-D-manno-heptose. Reaction R05176.

## Reaction sequence 61 (genes listed for only part of it)
1) Tetrahydrofolate <=> 5,10-Methylenetetrahydrofolate. Reaction R00945 (glyA), as in step 4 of reaction sequence 16.
2) 5,10-Methylenetetrahydrofolate <=> 5,10-Methenyltetrahydrofolate. 5,10-Methylenetetrahydrofolate + NADP+ <=> 5,10-Methenyltetrahydrofolate + NADPH (R01220, EC 1.5.1.5). Catalysed by methylenetetrahydrofolate dehydrogenase (NADP+) / methenyltetrahydrofolate cyclohydrolase: folD (V6W80_08870).
3) 5,10-Methenyltetrahydrofolate <=> 10-Formyltetrahydrofolate. 5,10-Methenyltetrahydrofolate + H2O <=> 10-Formyltetrahydrofolate + H+ (R01655, EC 3.5.4.9). Catalysed by methylenetetrahydrofolate dehydrogenase (NADP+) / methenyltetrahydrofolate cyclohydrolase: folD.
4) 10-Formyltetrahydrofolate <=> Tetrahydrofolate. Reaction R00943.

## Reaction sequence 62 (genes listed for only part of it)
1) Glycine + Lipoylprotein <=> [Protein]-S8-aminomethyldihydrolipoyllysine + CO2 (R03425, EC 1.4.4.2). Catalysed by glycine cleavage system P protein (glycine dehydrogenase): gcvP (V6W80_00885).
2) [Protein]-S8-aminomethyldihydrolipoyllysine + Tetrahydrofolate <=> Dihydrolipoylprotein + 5,10-Methylenetetrahydrofolate + Ammonia (R04125, EC 2.1.2.10). Catalysed by glycine cleavage system T protein (aminomethyltransferase): gcvT (V6W80_00890).
3) Dihydrolipoylprotein <=> Lipoylprotein. Reaction R03815.
4) From the substrate of step 2: Glycine + Tetrahydrofolate <=> Ammonia + 5,10-Methylenetetrahydrofolate. Glycine + Tetrahydrofolate + NAD+ <=> 5,10-Methylenetetrahydrofolate + Ammonia + CO2 + NADH + H+ (R01221, EC 1.4.1.27). Catalysed by glycine cleavage system P protein (glycine dehydrogenase): gcvP; glycine cleavage system T protein (aminomethyltransferase): gcvT; glycine cleavage system H protein: gcvH (V6W80_00880), gcvH (V6W80_21955).

## Reaction sequence 63 (genes listed for only part of it)
1) GMP <=> Guanosine. GMP + H2O <=> Guanosine + Orthophosphate (R01227, EC 3.1.3.5, 3.1.3.-). Catalysed by 5'/3'-nucleotidase: surE; GMP/IMP 5'-nucleotidase: yrfG.
2) Guanosine <=> Guanine. Guanosine + Orthophosphate <=> Guanine + alpha-D-Ribose 1-phosphate (R02147, EC 2.4.2.1). Catalysed by purine-nucleoside/S-methyl-5'-thioadenosine phosphorylase / adenosine deaminase: pgeF.
3) Guanine <=> Xanthine. Guanine + H2O <=> Xanthine + Ammonia (R01676, EC 3.5.4.3). Catalysed by guanine deaminase: guaD (V6W80_13810).
4) Xanthine <=> Urate. Reaction R02103 or R02107.

## Reaction sequence 64 (genes listed for only part of it)
1) 3-Methyl-2-oxobutanoic acid <=> 2-Dehydropantoate. 5,10-Methylenetetrahydrofolate + 3-Methyl-2-oxobutanoic acid + H2O <=> Tetrahydrofolate + 2-Dehydropantoate (R01226, EC 2.1.2.11). Catalysed by 3-methyl-2-oxobutanoate hydroxymethyltransferase: panB (V6W80_01990).
2) 2-Dehydropantoate <=> (R)-Pantoate. Reaction R02472.
3) New starting compound: Spermine <=> 3-Aminopropanal. Reaction R09076.
4) 3-Aminopropanal <=> beta-Alanine. 3-Aminopropanal + NAD+ + H2O <=> beta-Alanine + NADH + H+ (R00904, EC 1.2.1.3). Catalysed by aldehyde dehydrogenase (NAD+): V6W80_12930.
5) (R)-Pantoate + beta-Alanine <=> Pantothenate. ATP + (R)-Pantoate + beta-Alanine <=> AMP + Diphosphate + Pantothenate (R02473, EC 6.3.2.1). Catalysed by pantoate--beta-alanine ligase: panC (V6W80_01985).

## Reaction sequence 65 (genes listed for only part of it)
1) 3-Phospho-D-glycerate <=> 3-Phosphonooxypyruvate. Reaction R01513.
2) 3-Phosphonooxypyruvate <=> O-Phospho-L-serine. O-Phospho-L-serine + 2-Oxoglutarate <=> 3-Phosphonooxypyruvate + L-Glutamate (R04173, EC 2.6.1.52). Catalysed by phosphoserine aminotransferase: serC.
3) O-Phospho-L-serine <=> L-Serine. O-Phospho-L-serine + H2O <=> L-Serine + Orthophosphate (R00582, EC 3.1.3.3). Catalysed by phosphoserine phosphatase: serB (V6W80_21400).

## Reaction sequence 66 (genes listed for only part of it)
1) Putrescine <=> N-Acetylputrescine. Reaction R01156.
2) N-Acetylputrescine <=> N4-Acetylaminobutanal. N-Acetylputrescine + H2O + Oxygen <=> N4-Acetylaminobutanal + Ammonia + Hydrogen peroxide (R04025, EC 1.4.3.4). Catalysed by monoamine oxidase: V6W80_03450.
3) N4-Acetylaminobutanal <=> 4-Acetamidobutanoate. N4-Acetylaminobutanal + NAD+ + H2O <=> 4-Acetamidobutanoate + NADH + H+ (R05050, EC 1.2.1.3). Catalysed by aldehyde dehydrogenase (NAD+): V6W80_12930.
4) 4-Acetamidobutanoate <=> 4-Aminobutanoate. Reaction R01987.

## Reaction sequence 67 (genes listed for only part of it)
1) D-Ribulose 5-phosphate <=> D-Arabinose 5-phosphate. Reaction R01530.
2) D-Arabinose 5-phosphate <=> 3-Deoxy-D-manno-octulosonate 8-phosphate. 3-Deoxy-D-manno-octulosonate 8-phosphate + Orthophosphate <=> Phosphoenolpyruvate + D-Arabinose 5-phosphate + H2O (R03254, EC 2.5.1.55). Catalysed by 2-dehydro-3-deoxyphosphooctonate aldolase (KDO 8-P synthase): kdsA (V6W80_06275).
3) 3-Deoxy-D-manno-octulosonate 8-phosphate <=> 3-Deoxy-D-manno-octulosonate. Reaction R03350.
4) 3-Deoxy-D-manno-octulosonate <=> CMP-3-deoxy-D-manno-octulosonate. CTP + 3-Deoxy-D-manno-octulosonate <=> Diphosphate + CMP-3-deoxy-D-manno-octulosonate (R03351, EC 2.7.7.38). Catalysed by 3-deoxy-manno-octulosonate cytidylyltransferase (CMP-KDO synthetase): kdsB (V6W80_18055).

## Reaction sequence 68
1) Starch <=> D-Glucose 1-phosphate. Starch + Orthophosphate <=> Amylose + D-Glucose 1-phosphate (R02111, EC 2.4.1.1). Catalysed by glycogen phosphorylase: V6W80_18590; 4-alpha-glucanotransferase: malQ (V6W80_10370).
2) D-Glucose 1-phosphate <=> D-Glucose 6-phosphate (R08639, EC 5.4.2.2). Catalysed by phosphoglucomutase: pgm; phosphomannomutase / phosphoglucomutase: algC.

## Further reactions
Acetyl-CoA <=> Malonyl-CoA. ATP + Acetyl-CoA + HCO3- <=> ADP + Orthophosphate + Malonyl-CoA (R00742, EC 6.4.1.2). Catalysed by acetyl-CoA carboxylase carboxyl transferase subunit beta: accD (V6W80_13025).
3-Hydroxypropionyl-CoA <=> Propenoyl-CoA. 3-Hydroxypropionyl-CoA <=> Propenoyl-CoA + H2O (R03045, EC 4.2.1.17). Catalysed by 3-hydroxyacyl-CoA dehydrogenase / enoyl-CoA hydratase / 3-hydroxybutyryl-CoA epimerase / enoyl-CoA isomerase: fadB.
Malonyl-CoA + Acyl-carrier protein <=> Malonyl-[acyl-carrier protein]. Malonyl-CoA + Acyl-carrier protein <=> CoA + Malonyl-[acyl-carrier protein] (R01626, EC 2.3.1.39). Catalysed by [acyl-carrier-protein] S-malonyltransferase: fabD (V6W80_16955).
3-Oxo-OPC8-CoA <=> OPC6-CoA. OPC6-CoA + Acetyl-CoA <=> CoA + 3-Oxo-OPC8-CoA (R07891, EC 2.3.1.16). Catalysed by acetyl-CoA acyltransferase: fadA.
3-Oxo-OPC6-CoA <=> OPC4-CoA. OPC4-CoA + Acetyl-CoA <=> CoA + 3-Oxo-OPC6-CoA (R07895, EC 2.3.1.16). Catalysed by acetyl-CoA acyltransferase: fadA.
3-Oxo-OPC4-CoA <=> (+)-7-Isojasmonic acid CoA. (+)-7-Isojasmonic acid CoA + Acetyl-CoA <=> CoA + 3-Oxo-OPC4-CoA (R07899, EC 2.3.1.16). Catalysed by acetyl-CoA acyltransferase: fadA.
Phosphoenolpyruvate <=> Oxaloacetate. Orthophosphate + Oxaloacetate <=> H2O + Phosphoenolpyruvate + CO2 (R00345, EC 4.1.1.31). Catalysed by phosphoenolpyruvate carboxylase: ppc (V6W80_04375).
Pyruvate <=> Oxaloacetate. ATP + Pyruvate + HCO3- <=> ADP + Orthophosphate + Oxaloacetate (R00344, EC 6.4.1.1). Catalysed by pyruvate carboxylase subunit A: V6W80_23690; pyruvate carboxylase subunit B: oadA (V6W80_23685).
Succinate <=> Succinyl-CoA. ATP + Succinate + CoA <=> ADP + Orthophosphate + Succinyl-CoA (R00405, EC 6.2.1.5). Catalysed by succinyl-CoA synthetase alpha subunit: sucD (V6W80_07060); succinyl-CoA synthetase beta subunit: sucC (V6W80_07055).
2-Oxoglutarate <=> L-Glutamate. L-Glutamate + NADP+ + H2O <=> 2-Oxoglutarate + Ammonia + NADPH + H+ (R00248, EC 1.4.1.13). Catalysed by glutamate synthase (NADPH) large chain: gltB (V6W80_03150).
D-Erythrose 4-phosphate + Glycerone phosphate <=> Sedoheptulose 1,7-bisphosphate. Sedoheptulose 1,7-bisphosphate <=> Glycerone phosphate + D-Erythrose 4-phosphate (R01829, EC 4.1.2.13). Catalysed by fructose-bisphosphate aldolase, class II: fba.
Cobalt-sirohydrochlorin <=> Cobalt-factor III. Cobalt-sirohydrochlorin + S-Adenosyl-L-methionine <=> Cobalt-factor III + S-Adenosyl-L-homocysteine (R05808, EC 2.1.1.151). Catalysed by precorrin-2/cobalt-factor-2 C20-methyltransferase: V6W80_21080.
Cobalt-factor III <=> Cobalt-precorrin 4. S-Adenosyl-L-methionine + Cobalt-factor III + Reduced acceptor <=> S-Adenosyl-L-homocysteine + Cobalt-precorrin 4 + Acceptor (R11580, EC 2.1.1.272). Catalysed by cobalt-precorrin 5A hydrolase / cobalt-factor III methyltransferase / precorrin-3B C17-methyltransferase: cobJ.
Cobalt-precorrin 4 <=> Cobalt-precorrin 5A. Cobalt-precorrin 4 + S-Adenosyl-L-methionine <=> Cobalt-precorrin 5A + S-Adenosyl-L-homocysteine (R05810, EC 2.1.1.271). Catalysed by precorrin-4/cobalt-precorrin-4 C11-methyltransferase: cobM.
Cobalt-precorrin 5A <=> Cobalt-precorrin 5B. Cobalt-precorrin 5A + H2O <=> Cobalt-precorrin 5B + Acetaldehyde (R07772, EC 3.7.1.12). Catalysed by cobalt-precorrin 5A hydrolase / cobalt-factor III methyltransferase / precorrin-3B C17-methyltransferase: cobJ.
Cobalt-dihydro-precorrin 6 <=> Cobalt-precorrin 7. Cobalt-dihydro-precorrin 6 + S-Adenosyl-L-methionine <=> Cobalt-precorrin 7 + S-Adenosyl-L-homocysteine + CO2 (R07774, EC 2.1.1.196). Catalysed by precorrin-6B C5,15-methyltransferase / cobalt-precorrin-6B C5,C15-methyltransferase: cbiE.
Cobalt-precorrin 7 <=> Cobalt-precorrin 8. Cobalt-precorrin 7 + S-Adenosyl-L-methionine <=> Cobalt-precorrin 8 + S-Adenosyl-L-homocysteine (R07775, EC 2.1.1.289). Catalysed by precorrin-6B C5,15-methyltransferase / cobalt-precorrin-6B C5,C15-methyltransferase: cbiE.
Cobyrinate <=> Cob(II)yrinate a,c diamide. Cobyrinate + 2 L-Glutamine + 2 ATP + 2 H2O <=> Cob(II)yrinate a,c diamide + 2 L-Glutamate + 2 ADP + 2 Orthophosphate (R05815, EC 6.3.5.11). Catalysed by cobyrinic acid a,c-diamide synthase: V6W80_07180.
15-cis-Phytoene <=> all-trans-Phytofluene. 15-cis-Phytoene + Acceptor <=> all-trans-Phytofluene + Reduced acceptor (R09692, EC 1.3.99.28, 1.3.99.29, 1.3.99.31). Catalysed by phytoene desaturase: V6W80_08120.
all-trans-Phytofluene <=> all-trans-zeta-Carotene. all-trans-Phytofluene + Acceptor <=> all-trans-zeta-Carotene + Reduced acceptor (R04787, EC 1.3.99.28, 1.3.99.29, 1.3.99.31). Catalysed by phytoene desaturase: V6W80_08120.
all-trans-zeta-Carotene <=> all-trans-Neurosporene. all-trans-zeta-Carotene + Reduced acceptor + Oxygen <=> all-trans-Neurosporene + 2 H2O + Acceptor (R04798, EC 1.3.99.26, 1.3.99.28, 1.3.99.31). Catalysed by phytoene desaturase: V6W80_08120.
all-trans-Neurosporene <=> Lycopene. all-trans-Neurosporene + Reduced acceptor + Oxygen <=> Lycopene + Acceptor + 2 H2O (R04800, EC 1.3.99.26, 1.3.99.31). Catalysed by phytoene desaturase: V6W80_08120.
trans-Anhydromevalonate 5-phosphate <=> Isopentenyl phosphate. trans-Anhydromevalonate 5-phosphate <=> Isopentenyl phosphate + CO2 (R12895, EC 4.1.1.126). Catalysed by flavin prenyltransferase: ubiX.
5-Aminopentanoate <=> 5-Oxopentanoate. 5-Aminopentanoate + 2-Oxoglutarate <=> 5-Oxopentanoate + L-Glutamate (R02274, EC 2.6.1.48). Catalysed by 4-aminobutyrate aminotransferase / (S)-3-amino-2-methylpropionate transaminase / 5-aminovalerate transaminase: gabT (V6W80_10605); 5-aminovalerate/4-aminobutyrate aminotransferase: gabT (V6W80_19785).
L-Lysine <=> D-Lysine (R00460, EC 5.1.1.10). Catalysed by amino-acid racemase: V6W80_05700.
L-2-Aminoadipate <=> 2-Oxoadipate. L-2-Aminoadipate + 2-Oxoglutarate <=> 2-Oxoadipate + L-Glutamate (R01939, EC 2.6.1.39). Catalysed by 2-aminoadipate transaminase: V6W80_11960.
2-Phosphoglycolate <=> Glycolate. 2-Phosphoglycolate + H2O <=> Glycolate + Orthophosphate (R01334, EC 3.1.3.18). Catalysed by phosphoglycolate phosphatase: V6W80_01905, V6W80_23140.
Glycolate + Oxygen <=> Glyoxylate + Hydrogen peroxide (R00475, EC 1.1.3.15). Catalysed by glycolate dehydrogenase FAD-linked subunit: glcD (V6W80_22965); glycolate dehydrogenase FAD-binding subunit: glcE (V6W80_22960); glycolate dehydrogenase iron-sulfur subunit: glcF (V6W80_22955).
Glyoxylate + L-Glutamate <=> 2-Oxoglutarate + Glycine. Glycine + 2-Oxoglutarate <=> Glyoxylate + L-Glutamate (R00372, EC 2.6.1.-). Catalysed by 2-aminoadipate transaminase: V6W80_11960.
Glyoxylate <=> Glycine. L-Alanine + Glyoxylate <=> Pyruvate + Glycine (R00369, EC 2.6.1.-). Catalysed by 2-aminoadipate transaminase: V6W80_11960.
Demethylmenaquinol <=> Menaquinol. Demethylmenaquinol + S-Adenosyl-L-methionine <=> Menaquinol + S-Adenosyl-L-homocysteine (R09736, EC 2.1.1.163). Catalysed by demethylmenaquinone methyltransferase / 2-methoxy-6-polyprenyl-1,4-benzoquinol methylase: ubiE.
D-Xylulose <=> D-Xylulose 5-phosphate. ATP + D-Xylulose <=> ADP + D-Xylulose 5-phosphate (R01639, EC 2.7.1.17). Catalysed by xylulokinase: xylB (V6W80_06875).
L-Homocysteine <=> L-Methionine. 5-Methyltetrahydrofolate + L-Homocysteine <=> Tetrahydrofolate + L-Methionine (R00946, EC 2.1.1.13). Catalysed by 5-methyltetrahydrofolate--homocysteine methyltransferase: metH (V6W80_11375).
5-Carboxy-2-pentenoyl-CoA <=> (3S)-3-Hydroxyadipyl-CoA. 5-Carboxy-2-pentenoyl-CoA + H2O <=> (3S)-3-Hydroxyadipyl-CoA (R06942, EC 4.2.1.17). Catalysed by 3-hydroxyacyl-CoA dehydrogenase / enoyl-CoA hydratase / 3-hydroxybutyryl-CoA epimerase / enoyl-CoA isomerase: fadB.
(3S)-3-Hydroxyadipyl-CoA <=> 3-Oxoadipyl-CoA. (3S)-3-Hydroxyadipyl-CoA + NAD+ <=> 3-Oxoadipyl-CoA + NADH + H+ (R06941, EC 1.1.1.35). Catalysed by 3-hydroxyacyl-CoA dehydrogenase / enoyl-CoA hydratase / 3-hydroxybutyryl-CoA epimerase / enoyl-CoA isomerase: fadB.
3-Oxoadipyl-CoA <=> Succinyl-CoA. Succinyl-CoA + Acetyl-CoA <=> CoA + 3-Oxoadipyl-CoA (R00829, EC 2.3.1.16). Catalysed by acetyl-CoA acyltransferase: fadA.
[Dihydrolipoyllysine-residue (2-methylpropanoyl)transferase] S-(3-methylbutanoyl)dihydrolipoyllysine <=> 3-Methylbutanoyl-CoA + Enzyme N6-(dihydrolipoyl)lysine. 3-Methylbutanoyl-CoA + Enzyme N6-(dihydrolipoyl)lysine <=> CoA + [Dihydrolipoyllysine-residue (2-methylpropanoyl)transferase] S-(3-methylbutanoyl)dihydrolipoyllysine (R04097, EC 2.3.1.168). Catalysed by 2-oxoisovalerate dehydrogenase E2 component (dihydrolipoyl transacylase): V6W80_08995.
(S)-3-Hydroxy-3-methylglutaryl-CoA <=> Acetoacetate. (S)-3-Hydroxy-3-methylglutaryl-CoA <=> Acetyl-CoA + Acetoacetate (R01360, EC 4.1.3.4). Catalysed by hydroxymethylglutaryl-CoA lyase: V6W80_12420.
D-Mannose 6-phosphate <=> D-Mannose 1-phosphate (R01818, EC 5.4.2.8). Catalysed by phosphomannomutase / phosphoglucomutase: algC.
N-Acetyl-L-citrulline <=> L-Citrulline. N-Acetyl-L-citrulline + H2O <=> Acetate + L-Citrulline (R09107, EC 3.5.1.16). Catalysed by acetylornithine deacetylase: argE.
Anthraniloyl-CoA <=> 2-Methylquinolin-4-ol. Anthraniloyl-CoA + 2 Malonyl-CoA <=> 2-Methylquinolin-4-ol + 3 CO2 + 3 CoA (R12049, EC 2.3.1.-). Catalysed by acyl carrier protein: V6W80_20740.
Indoleglycerol phosphate <=> Indole. Indoleglycerol phosphate <=> Indole + D-Glyceraldehyde 3-phosphate (R02340, EC 4.2.1.20). Catalysed by tryptophan synthase alpha chain: trpA.
Pantetheine 4'-phosphate <=> Dephospho-CoA. ATP + Pantetheine 4'-phosphate <=> Diphosphate + Dephospho-CoA (R03035, EC 2.7.7.3). Catalysed by pantetheine-phosphate adenylyltransferase: coaD (V6W80_03205).
Acetate <=> Acetyl-CoA. ATP + Acetate + CoA <=> AMP + Diphosphate + Acetyl-CoA (R00235, EC 6.2.1.1). Catalysed by acetyl-CoA synthetase: acs (V6W80_05745).
5,10-Methylenetetrahydrofolate <=> 5-Methyltetrahydrofolate. 5-Methyltetrahydrofolate + NAD+ <=> 5,10-Methylenetetrahydrofolate + NADH + H+ (R07168, EC 1.5.1.54). Catalysed by methylenetetrahydrofolate reductase (NADH): metF (V6W80_02875).
D-Galactonate <=> 2-Dehydro-3-deoxy-D-galactonate. D-Galactonate <=> 2-Dehydro-3-deoxy-D-galactonate + H2O (R03033, EC 4.2.1.6). Catalysed by galactonate dehydratase: dgoD (V6W80_00965).
Thiamin monophosphate <=> Thiamine. Thiamin monophosphate + H2O <=> Thiamine + Orthophosphate (R02135, EC 3.1.3.100). Catalysed by ribosome biogenesis GTPase / thiamine phosphate phosphatase: rsgA (V6W80_21355).
UDP-N-acetyl-alpha-D-glucosamine <=> UDP-2-acetamido-4-dehydro-2,6-dideoxyglucose. UDP-N-acetyl-alpha-D-glucosamine <=> UDP-2-acetamido-4-dehydro-2,6-dideoxyglucose + H2O (R10266, EC 4.2.1.135). Catalysed by UDP-N-acetylglucosamine 4,6-dehydratase: V6W80_15935.
2-trans,6-trans-Farnesal <=> Farnesoic acid. 2-trans,6-trans-Farnesal + NAD+ + H2O <=> Farnesoic acid + NADH + H+ (R08146, EC 1.2.1.3). Catalysed by aldehyde dehydrogenase (NAD+): V6W80_12930.
Orotate + 5-Phospho-alpha-D-ribose 1-diphosphate <=> Orotidine 5'-phosphate. Orotidine 5'-phosphate + Diphosphate <=> Orotate + 5-Phospho-alpha-D-ribose 1-diphosphate (R01870, EC 2.4.2.10). Catalysed by orotate phosphoribosyltransferase: pyrE (V6W80_23305).
Orotidine 5'-phosphate <=> UMP. Orotidine 5'-phosphate <=> UMP + CO2 (R00965, EC 4.1.1.23). Catalysed by orotidine-5'-phosphate decarboxylase: pyrF (V6W80_16835).
L-Threonine <=> 2-Oxobutanoate. L-Threonine <=> 2-Oxobutanoate + Ammonia (R00996, EC 4.3.1.19). Catalysed by threonine dehydratase: ilvA.
7,8-Dihydroneopterin 3'-triphosphate <=> 6-Pyruvoyltetrahydropterin. 7,8-Dihydroneopterin 3'-triphosphate <=> 6-Pyruvoyltetrahydropterin + Triphosphate (R04286, EC 4.2.3.12). Catalysed by 6-pyruvoyltetrahydropterin/6-carboxytetrahydropterin synthase: queD.
D-Mannonate <=> 2-Dehydro-3-deoxy-D-gluconate. D-Mannonate <=> 2-Dehydro-3-deoxy-D-gluconate + H2O (R05606, EC 4.2.1.8). Catalysed by mannonate dehydratase: manD (V6W80_12970).
O-Phospho-L-homoserine <=> L-Threonine. O-Phospho-L-homoserine + H2O <=> L-Threonine + Orthophosphate (R01466, EC 4.2.3.1). Catalysed by threonine synthase: thrC (V6W80_19220).
Dephospho-CoA <=> CoA. ATP + Dephospho-CoA <=> ADP + CoA (R00130, EC 2.7.1.24). Catalysed by dephospho-CoA kinase: coaE (V6W80_19375).
Reduced FMN <=> FMN. Reduced FMN + NAD+ <=> FMN + NADH + H+ (R05705, EC 1.5.1.36). Catalysed by flavin reductase (NADH): hpaC (V6W80_13415).
3,4-Dihydroxyphenylacetate <=> 2-Hydroxy-5-carboxymethylmuconate semialdehyde. 3,4-Dihydroxyphenylacetate + Oxygen <=> 2-Hydroxy-5-carboxymethylmuconate semialdehyde (R03303, EC 1.13.11.15). Catalysed by 3,4-dihydroxyphenylacetate 2,3-dioxygenase: hpaD (V6W80_13440).
2-Hydroxy-5-carboxymethylmuconate semialdehyde <=> 5-Carboxymethyl-2-hydroxymuconate. 2-Hydroxy-5-carboxymethylmuconate semialdehyde + NAD+ + H2O <=> 5-Carboxymethyl-2-hydroxymuconate + NADH + H+ (R04418, EC 1.2.1.60). Catalysed by 5-carboxymethyl-2-hydroxymuconic-semialdehyde dehydrogenase: hpaE (V6W80_13435).
(8S)-3',8-Cyclo-7,8-dihydroguanosine 5'-triphosphate <=> Precursor Z. (8S)-3',8-Cyclo-7,8-dihydroguanosine 5'-triphosphate + H2O <=> Precursor Z + Diphosphate (R11372, EC 4.6.1.17). Catalysed by cyclic pyranopterin monophosphate synthase: moaC (V6W80_03840).
Precursor Z <=> Molybdopterin. Precursor Z + 2 Thiocarboxy-[sulfur-carrier protein] <=> Molybdopterin + 2 Sulfur-carrier protein (R09395, EC 2.8.1.12). Catalysed by molybdopterin synthase catalytic subunit: moaE (V6W80_03850).
Molybdopterin <=> Adenylated molybdopterin. ATP + Molybdopterin <=> Diphosphate + Adenylated molybdopterin (R09726, EC 2.7.7.75). Catalysed by molybdopterin adenylyltransferase: moaB (V6W80_08090).
8-Amino-7-(carboxyamino)nonanoate <=> Dethiobiotin. 8-Amino-7-(carboxyamino)nonanoate + ATP <=> Dethiobiotin + ADP + Orthophosphate (R12934, EC 6.3.3.3). Catalysed by dethiobiotin synthetase: bioD.
L-Histidine <=> Hercynine. L-Histidine + 3 S-Adenosyl-L-methionine + H+ <=> Hercynine + 3 S-Adenosyl-L-homocysteine (R01169, EC 2.1.1.44). Catalysed by L-histidine Nalpha-methyltransferase: egtD (V6W80_14130).
GDP-mannose <=> GDP-4-dehydro-6-deoxy-D-mannose. GDP-mannose <=> GDP-4-dehydro-6-deoxy-D-mannose + H2O (R00888, EC 4.2.1.47). Catalysed by GDPmannose 4,6-dehydratase: gmd (V6W80_00735).
S-Adenosyl-L-homocysteine <=> L-Homocysteine. S-Adenosyl-L-homocysteine + H2O <=> Adenosine + L-Homocysteine (R00192, EC 3.13.2.1). Catalysed by adenosylhomocysteinase: ahcY (V6W80_02880).
L-Arginine <=> Agmatine. L-Arginine <=> Agmatine + CO2 (R00566, EC 4.1.1.19). Catalysed by arginine decarboxylase: speA (V6W80_02965).
6-Phospho-D-gluconate <=> 2-Dehydro-3-deoxy-6-phospho-D-gluconate. 6-Phospho-D-gluconate <=> 2-Dehydro-3-deoxy-6-phospho-D-gluconate + H2O (R02036, EC 4.2.1.12). Catalysed by phosphogluconate dehydratase: edd (V6W80_13135).
(R)-2-Methylmalate <=> 2-Methylmaleate. (R)-2-Methylmalate <=> 2-Methylmaleate + H2O (R03896, EC 4.2.1.35). Catalysed by 3-isopropylmalate/(R)-2-methylmalate dehydratase large subunit: leuC; 3-isopropylmalate/(R)-2-methylmalate dehydratase small subunit: leuD.
2-Methylmaleate <=> D-erythro-3-Methylmalate. 2-Methylmaleate + H2O <=> D-erythro-3-Methylmalate (R03898, EC 4.2.1.35). Catalysed by 3-isopropylmalate/(R)-2-methylmalate dehydratase large subunit: leuC; 3-isopropylmalate/(R)-2-methylmalate dehydratase small subunit: leuD.
D-Galactose <=> alpha-D-Galactose (R10619, EC 5.1.3.3). Catalysed by aldose 1-epimerase: V6W80_16710.
2-Oxo-2,3-dihydrofuran-5-acetate <=> 3-Oxoadipate. 2-Oxo-2,3-dihydrofuran-5-acetate + H2O <=> 3-Oxoadipate (R02991, EC 3.1.1.24). Catalysed by 3-oxoadipate enol-lactonase: pcaD (V6W80_20975).
sn-Glycerol 3-phosphate <=> 1-Acyl-sn-glycerol 3-phosphate. sn-Glycerol 3-phosphate + Acyl-CoA <=> 1-Acyl-sn-glycerol 3-phosphate + CoA (R00851, EC 2.3.1.15). Catalysed by glycerol-3-phosphate O-acyltransferase: plsB (V6W80_05030).
2,5-Dioxopentanoate <=> 2-Oxoglutarate. 2,5-Dioxopentanoate + NADP+ + H2O <=> 2-Oxoglutarate + NADPH + H+ (R00264, EC 1.2.1.3). Catalysed by aldehyde dehydrogenase (NAD+): V6W80_12930.
(S)-1-Pyrroline-5-carboxylate <=> L-Proline. L-Proline + NAD+ <=> (S)-1-Pyrroline-5-carboxylate + NADH + H+ (R01248, EC 1.5.1.2). Catalysed by pyrroline-5-carboxylate reductase: proC.
4-Amino-5-hydroxymethyl-2-methylpyrimidine diphosphate + 4-Methyl-5-(2-phosphooxyethyl)thiazole <=> Thiamin monophosphate. 4-Amino-5-hydroxymethyl-2-methylpyrimidine diphosphate + 4-Methyl-5-(2-phosphooxyethyl)thiazole <=> Diphosphate + Thiamin monophosphate (R03223, EC 2.5.1.3). Catalysed by thiamine-phosphate pyrophosphorylase: thiE.
D-glycero-alpha-D-manno-Heptose 1,7-bisphosphate <=> D-glycero-alpha-D-manno-Heptose 1-phosphate. D-glycero-alpha-D-manno-Heptose 1,7-bisphosphate + H2O <=> D-glycero-alpha-D-manno-Heptose 1-phosphate + Orthophosphate (R09771, EC 3.1.3.83). Catalysed by D-glycero-D-manno-heptose 1,7-bisphosphate phosphatase: gmhB.
delta-Carotene <=> alpha-Carotene (R06962, EC 5.5.1.19). Catalysed by lycopene beta-cyclase: crtY.
N-Acetylmuramic acid 6-phosphate <=> N-Acetylmuramate. N-Acetylmuramic acid 6-phosphate + H2O <=> N-Acetylmuramate + Orthophosphate (R11785, EC 3.1.3.105). Catalysed by N-acetyl-D-muramate 6-phosphate phosphatase: mupP (V6W80_16350).
4-Aminobutanoate <=> Succinate semialdehyde. 4-Aminobutanoate + 2-Oxoglutarate <=> Succinate semialdehyde + L-Glutamate (R01648, EC 2.6.1.19). Catalysed by 4-aminobutyrate aminotransferase / (S)-3-amino-2-methylpropionate transaminase / 5-aminovalerate transaminase: gabT; 5-aminovalerate/4-aminobutyrate aminotransferase: gabT.
Prephenate <=> L-Arogenate. Oxaloacetate + L-Arogenate <=> L-Aspartate + Prephenate (R01731, EC 2.6.1.57). Catalysed by aromatic-amino-acid transaminase: V6W80_13580.
L-Ornithine <=> D-Ornithine (R00672, EC 5.1.1.10). Catalysed by amino-acid racemase: V6W80_05700.
L-Arogenate <=> L-Phenylalanine. L-Arogenate <=> L-Phenylalanine + H2O + CO2 (R00691, EC 4.2.1.51). Catalysed by chorismate mutase / prephenate dehydratase: pheA.
Choline <=> Betaine aldehyde. Choline + Acceptor <=> Betaine aldehyde + Reduced acceptor (R01025, EC 1.1.99.1). Catalysed by choline dehydrogenase: betA (V6W80_00800).
Nitrite <=> Ammonia. Ammonia + 3 NAD+ + 2 H2O <=> Nitrite + 3 NADH + 3 H+ (R00787, EC 1.7.1.15). Catalysed by nitrite reductase (NADH) large subunit: nirB (V6W80_05840); nitrite reductase (NADH) small subunit: nirD (V6W80_05845).
Ubiquinone + NADH + H+ => Ubiquinol + NAD+. Ubiquinone + NADH + H+ + 4 H+ <=> Ubiquinol + NAD+ + 4 H+ (R11945, EC 7.1.1.2). Catalysed by NADH-quinone oxidoreductase subunit E: nuoE (V6W80_13965); NADH-quinone oxidoreductase subunit F: nuoF (V6W80_13970); NADH-quinone oxidoreductase subunit G: nuoG (V6W80_13975); NADH-quinone oxidoreductase subunit H: nuoH (V6W80_13980); NADH-quinone oxidoreductase subunit I: nuoI (V6W80_13985); NADH-quinone oxidoreductase subunit J: nuoJ (V6W80_13990); NADH-quinone oxidoreductase subunit K: nuoK (V6W80_13995); NADH-quinone oxidoreductase subunit L: nuoL (V6W80_14000); NADH-quinone oxidoreductase subunit M: nuoM (V6W80_14005); NADH-quinone oxidoreductase subunit N: nuoN (V6W80_14010).
D-Ribose 5-phosphate <=> 5-Phospho-alpha-D-ribose 1-diphosphate. ATP + D-Ribose 5-phosphate <=> AMP + 5-Phospho-alpha-D-ribose 1-diphosphate (R01049, EC 2.7.6.1). Catalysed by ribose-phosphate pyrophosphokinase: V6W80_02760.

This pathway is Metabolic pathways - Pseudomonas benzopyrenica.
KEGG pathway pben01100
